One subsystem of Aliivibrio_sp_A26_bc70_testmultiplegenomes (TheMEMOLab/SalmonMicrobialGenomeAtlas_SMGA), a genome-scale metabolic model of an organism or community that the file does not name: 3 reactions and 3 genes.

reaction | equation | compartment | EC | gene rule | PMID
Coenzyme F420 hydrogenase | Coenzyme F420 [cytosol] + Hydrogen [cytosol] + 2 H+ [cytosol] => Reduced coenzyme F420 [cytosol] + 2 H+ [extracellular space] | several | - | Aliivibrio_sp._A26_bc70__testmultiplegenomes.RAST.CDS.1554 | -
formaldehyde dehydrogenase | hydroxymethylglutathione + NAD+ <=> S-formylglutathionate(1-) + H+ + NADH | cytosol | 1.1.1, 1.1.1.284 | Aliivibrio_sp._A26_bc70__testmultiplegenomes.RAST.CDS.2240 or Aliivibrio_sp._A26_bc70__testmultiplegenomes.RAST.CDS.2236 | -
S-(hydroxymethyl)glutathione:NADP+ oxidoreductase | S-(hydroxymethyl)glutathione(1-) + NADP+ <=> S-formylglutathionate(1-) + H+ + NADPH | cytosol | - | Aliivibrio_sp._A26_bc70__testmultiplegenomes.RAST.CDS.2240 or Aliivibrio_sp._A26_bc70__testmultiplegenomes.RAST.CDS.2236 | -

Subsystem: Methane metabolism